# Flagellar assembly - Acinetobacter baumannii MDR-ZJ06
KEGG pathway abz02040
Organism: Acinetobacter baumannii MDR-ZJ06 (Prokaryotes > Bacteria > other Gammaproteobacteria > Acinetobacter)
The steps and any description are KEGG's general ones. This genome's genes are matched to them by orthology.
Class: Cellular Processes > Cell motility

## Genes
  rpoD (ABZJ_03148): RNA polymerase sigma factor RpoD [K03086]
  ABZJ_00661: RNA polymerase factor sigma-54 [K03092]
